Transport of unknown mechanism in an organism or community that the file does not name
Subsystem of universe_draft (cdanielmachado/carveme), a genome-scale metabolic model of an organism or community that the file does not name. It holds 8 reactions.
The model file names no subsystems; reactions are grouped by the subsystem or pathway that their identifiers have in BiGG, VMH, KEGG or MetaCyc, so a group may be only a fragment of its pathway.

reaction | equation | compartment | EC | gene rule | PMID
4ABZt: 4 Aminobenzoate mitochondrial transport via diffusion | 4-Aminobenzoate [cytosol] <=> 4-Aminobenzoate [extracellular space] | several | - | - | -
ADtr: Acetamide transport, extracellular | Acetamide [extracellular space] <=> Acetamide [cytosol] | several | - | - | -
BTNTe: Release of biotin across the basolatral membrane | Biotin [cytosol] <=> Biotin [extracellular space] | several | - | - | -
FUMtr: Fumarate transport via diffusion (reversible) | Fumarate [extracellular space] <=> Fumarate [cytosol] | several | - | - | -
PIt: Inorganic phosphate exchange, diffusion | Phosphate [cytosol] <=> Phosphate [extracellular space] | several | - | - | -
PNTOte: Transport of (R)-Pantothenate | (R)-Pantothenate [extracellular space] <=> (R)-Pantothenate [cytosol] | several | - | - | -
SUCCt: Succinate transport via diffusion | Succinate [extracellular space] <=> Succinate [cytosol] | several | - | - | -
THMtrbc: Thiamine transprot (passive - red blood cell) | Thiamin [extracellular space] <=> Thiamin [cytosol] | several | - | - | -